SRR9206458.asm1 (Gibbons-Lab/2021_microbiome_course_data): Reactions with no subsystem
Organism: an organism or community that the file does not name
27 reactions and 21 genes.

- NADH + Phenylacetaldehyde <=> NAD+ + Phenylethyl alcohol in the cytosol. Aryl alcohol dehydrogenase, no gene assigned.
- 5-amino-1-(5-phospho-D-ribosyl)imidazole + ATP + CO2 + H2O => 5-Carboxyamino-1-(5-phospho-D-ribosyl)imidazole + ADP + 2 H+ + Phosphate in the cytosol. Phosphoribosylaminoimidazole carboxylase, encoded by k141_15_21.
- 5-Carboxyamino-1-(5-phospho-D-ribosyl)imidazole => 5-amino-1-(5-phospho-D-ribosyl)imidazole-4-carboxylate in the cytosol. Phosphoribosylaminoimidazole carboxymutase, encoded by k141_15_22.
- 2 H+ + NADH + Ammonia + Pyruvate => L-Alanine + H2O + NAD+ in the cytosol. L-alanine dehydrogenase, encoded by k141_46_228.
- 0.000223 10-Formyltetrahydrofolate + 0.513689 L-Alanine + 0.000223 S-Adenosyl-L-methionine + 0.295792 L-Arginine + 0.241055 L-Asparagine + 0.241055 L-Aspartate + 54.1248 ATP + 0.005205 Calcium + 0.005205 Chloride + 0.000576 CoA + 0.0001 Co2+ + 0.133508 CTP + 0.000709 Copper + 0.09158 L-Cysteine + 0.026166 DATP + 0.027017 DCTP + 0.027017 DGTP + 0.026166 DTTP + 0.000223 FAD + 0.006715 Fe2+ + 0.007808 Iron (Fe3+) + 0.26316 L-Glutamine + 0.26316 L-Glutamate + 0.612638 Glycine + 0.215096 GTP + 48.6015 H2O + 0.094738 L-Histidine + 0.290529 L-Isoleucine + 0.195193 Potassium + 0.450531 L-Leucine + 0.343161 L-Lysine + 0.153686 L-Methionine + 0.008675 Magnesium + 0.000223 5,10-Methylenetetrahydrofolate + 0.000691 Manganese + 0.0001 Menaquinol 8 + 0.001831 NAD+ + 0.000447 NADP+ + 0.185265 L-Phenylalanine + 0.221055 L-Proline + 0.000223 Pyridoxal 5'-phosphate + 0.000223 Riboflavin C17H20N4O6 + 0.215792 L-Serine + 0.004338 Sulfate + 0.000223 5,6,7,8-Tetrahydrofolate + 0.000223 Thiamine diphosphate + 0.253687 L-Threonine + 0.056843 L-Tryptophan + 0.137896 L-Tyrosine + 0.1 Undecaprenyl-diphospho-N-acetylmuramoyl-(N-acetylglucosamine)-L-ala-D-glu-meso-2,6-diaminopimeloyl-D-ala-D-ala + 0.144104 UTP + 0.423162 L-Valine + 0.000341 Zinc => 53.95 ADP + 53.95 H+ + 53.9457 Phosphate + 0.773903 Diphosphate in the cytosol. Biomass reaction, no gene assigned.
- L-Aspartate + H2O + O2 => Hydrogen peroxide + H+ + Ammonia + Oxaloacetate in the cytosol. L-aspartate oxidase (deaminating; oxaloacetate), encoded by k141_51_375.
- 2 Hydrogen peroxide => 2 H2O + O2 in the periplasm. Catalase  periplasm, encoded by k141_62_69.
- ATP + Ammonia + UTP => ADP + CTP + H+ + Phosphate in the cytosol. CTP synthase (NH3), encoded by k141_14_67.
- N2-Formyl-N1-(5-phospho-D-ribosyl)glycinamide + 2 H+ + 5,6,7,8-Tetrahydrofolate => N1-(5-Phospho-D-ribosyl)glycinamide + H2O + 5,10-Methenyltetrahydrofolate in the cytosol. FGFT, encoded by k141_15_16 or k141_35_37.
- Fumarate + H+ + NADH => NAD+ + Succinate in the cytosol. Fumarate reductase NADH, encoded by k141_25_72.
- D-Galactose <=> Alpha D galactose in the cytosol. Aldose 1 epimerase, encoded by k141_62_51.
- Alpha D galactose + ATP => ADP + Alpha-D-Galactose 1-phosphate + H+ in the cytosol. Galactokinase, encoded by k141_62_111.
- ATP + L-Glutamate + Ammonia => ADP + L-Glutamine + Phosphate in the cytosol. Glutamine synthetase, encoded by k141_30_56.
- ATP + L-Glutamate + TRNA (Glu) => AMP + L-Glutamyl-tRNA(Glu) + Diphosphate in the cytosol. Glutamyl tRNA synthetase, encoded by k141_62_50.
- Glyoxylate + 2 H+ + NADH + Ammonia => Glycine + H2O + NAD+ in the cytosol. Glycine oxidoreductase (NADH), encoded by k141_46_228.
- L-Histidinol + NAD+ => 2 H+ + L-Histidinal + NADH in the cytosol. Histidinol dehydrogenase, encoded by k141_34_29.
- H2O + L-Histidinal + NAD+ => H+ + L-Histidine + NADH in the cytosol. Histidinal dehydrogenase, encoded by k141_34_29.
- 2-C-methyl-D-erythritol 2,4-cyclodiphosphate + 2 Reduced ferredoxin + H+ => 2 Oxidized ferredoxin + 1-hydroxy-2-methyl-2-(E)-butenyl 4-diphosphate + H2O in the cytosol. 2C-methyl-D-erythritol 2,4 cyclodiphosphate dehydratase (FRDX), encoded by k141_51_126.
- Hydrogen peroxide + H+ + NADH => 2 H2O + NAD+ in the cytosol. NADH peroxidase (EC 1.11.1.1), encoded by k141_51_120 and k141_51_121.
- H+ + NADH + O2 => Hydrogen peroxide + NAD+ in the cytosol. NADH oxidase (EC 1.6.3.1, 1.6.3.3), encoded by k141_46_244.
- 2-(alpha-Hydroxyethyl)thiamine diphosphate <=> Acetaldehyde + Thiamine diphosphate in the cytosol. PDC, no gene assigned.
- 2 H+ + Pyruvate + Thiamine diphosphate => 2-(alpha-Hydroxyethyl)thiamine diphosphate + CO2 in the cytosol. Pyruvate acetaldehydetransferase (decarboxylating), encoded by k141_60_30.
- 2-(alpha-Hydroxyethyl)thiamine diphosphate + 2-Oxobutanoate => (S)-2-Aceto-2-hydroxybutanoate + H+ + Thiamine diphosphate in the cytosol. 2-aceto-2-hydroxybutanoate synthase, encoded by k141_60_30.
- 2-(alpha-Hydroxyethyl)thiamine diphosphate + Pyruvate => (S)-2-Acetolactate + H+ + Thiamine diphosphate in the cytosol. Acetolactate synthase, encoded by k141_60_30.
- H2O + Phosphonate => Hydrogen + Phosphate in the periplasm. Phosphonate hydrogenase (periplasm), encoded by k141_62_44.
- Farnesyl diphosphate + 4 Isopentenyl diphosphate => All-trans-Heptaprenyl diphosphate + 4 Diphosphate in the cytosol. Prenyl transferase, encoded by k141_23_169.
- H2O + Urea => CO2 + 2 Ammonia in the cytosol. Urease, no gene assigned.